Cardiolipin Biosynthesis CL(16:0/18:1(11Z)/20:0/20:4(8Z,11Z,14Z,17Z)) (SMP0083736, PW084754)

Organism: Caenorhabditis elegans
Category: Metabolite Pathway / Metabolic

Steps
1. NADH + Dihydroxyacetone phosphate + Hydrogen Ion => NAD + Glycerol 3-phosphate; catalyst: Glycerol-3-phosphate dehydrogenase [NAD(+)], cytoplasmic (gpdh-2)
2. Palmityl-CoA + Glycerol 3-phosphate => Coenzyme A + LPA(16:0/0:0); catalyst: Probable glycerol-3-phosphate acyltransferase, mitochondrial (acl-6)
3. LPA(16:0/0:0) + cis-Vaccenoyl-CoA => Coenzyme A + PA(16:0/18:1(11Z)); catalyst: Putative 1-acyl-sn-glycerol-3-phosphate acyltransferase acl-1 (acl-1)
4. Transport: PA(16:0/18:1(11Z)) [Mitochondrial Outer Membrane] => PA(16:0/18:1(11Z)) [Mitochondrial Inner Membrane]
5. Cytidine triphosphate + PA(16:0/18:1(11Z)) => CDP-DG(16:0/18:1(11Z)) + Pyrophosphate; catalyst: Phosphatidate cytidylyltransferase (cdgs-1); EC 2.7.7.41
6. CDP-DG(16:0/18:1(11Z)) + Glycerol 3-phosphate => Cytidine monophosphate + PGP(16:0/18:1(11Z)); catalyst: CDP-diacylglycerol--glycerol-3-phosphate 3-phosphatidyltransferase (pgs-1); EC 2.7.8.5
7. Water + PGP(16:0/18:1(11Z)) => PG(16:0/18:1(11Z)) + Phosphate; catalyst: Uncharacterized protein (F13D11.3)
8. CDP-DG(20:0/20:4(8Z,11Z,14Z,17Z)) + PG(16:0/18:1(11Z)) => Cytidine monophosphate + CL(16:0/18:1(11Z)/20:0/20:4(8Z,11Z,14Z,17Z)); catalyst: Probable cardiolipin synthase (CMP-forming) (crls-1)

Linked pathways
Glycolysis via Dihydroxyacetone phosphate

Proteins
Probable glycerol-3-phosphate dehydrogenase 2 (gpdh-2, P34517); Probable cardiolipin synthase (CMP-forming) (crls-1, O01916); Uncharacterized protein (F13D11.3, Q19388); CDP-diacylglycerol--glycerol-3-phosphate 3-phosphatidyltransferase (pgs-1, Q9BL79); Phosphatidate cytidylyltransferase (cdgs-1, P53439); Putative 1-acyl-sn-glycerol-3-phosphate acyltransferase acl-1 (acl-1, Q93841); Probable glycerol-3-phosphate acyltransferase, mitochondrial (acl-6, Q22949)

Metabolites
CDP-DG(16:0/18:1(11Z)); CDP-DG(20:0/20:4(8Z,11Z,14Z,17Z)); CL(16:0/18:1(11Z)/20:0/20:4(8Z,11Z,14Z,17Z)); Coenzyme A; Cytidine monophosphate; Cytidine triphosphate; Dihydroxyacetone phosphate; Glycerol 3-phosphate; Hydrogen Ion; LPA(16:0/0:0); NAD; NADH; PA(16:0/18:1(11Z)); PG(16:0/18:1(11Z)); PGP(16:0/18:1(11Z)); Palmityl-CoA; Phosphate; Pyrophosphate; Water; cis-Vaccenoyl-CoA

Summary
Cardiolipin (CL) is an important component of the inner mitochondrial membrane where it constitutes about 20% of the total lipid composition. It is essential for the optimal function of numerous enzymes that are involved in mitochondrial energy metabolism (Wikipedia). Cardiolipin biosynthesis occurs mainly in the mitochondria, but there also exists an alternative synthesis route for CDP-diacylglycerol that takes place in the endoplasmic reticulum. This second route may supplement this pathway. All membrane-localized enzymes are coloured dark green in the image. First, dihydroxyacetone phosphate (or glycerone phosphate) from glycolysis is used by the cytosolic enzyme glycerol-3-phosphate dehydrogenase [NAD(+)] to synthesize sn-glycerol 3-phosphate. Second, the mitochondrial outer membrane enzyme glycerol-3-phosphate acyltransferase esterifies an acyl-group to the sn-1 position of sn-glycerol 3-phosphate to form 1-acyl-sn-glycerol 3-phosphate (lysophosphatidic acid or LPA). Third, the enzyme 1-acyl-sn-glycerol-3-phosphate acyltransferase converts LPA into phosphatidic acid (PA or 1,2-diacyl-sn-glycerol 3-phosphate) by esterifying an acyl-group to the sn-2 position of the glycerol backbone. PA is then transferred to the inner mitochondrial membrane to continue cardiolipin synthesis. Fourth, magnesium-dependent phosphatidate cytidylyltransferase catalyzes the conversion of PA into CDP-diacylglycerol. Fifth, CDP-diacylglycerol--glycerol-3-phosphate 3-phosphatidyltransferase synthesizes phosphatidylglycerophosphate (PGP). Sixth, phosphatidylglycerophosphatase and protein-tyrosine phosphatase dephosphorylates PGP to form phosphatidylglycerol (PG). Last, cardiolipin synthase catalyzes the synthesis of cardiolipin by transferring a phosphatidyl group from a second CDP-diacylglycerol to PG.

References
PMID 22409430, PMID 28978773, PMID 26121959, PMID 7906398, PMID 9851916, PMID 24449268